One subsystem of output_pathwaytools_IAI1 (PaulineGHG/aucomana), a genome-scale metabolic model of an organism or community that the file does not name: 3 reactions and 2 genes.

1. adenosine deaminase
   H+ + H2O + 2'-deoxyadenosine -> ammonium + 2'-deoxyinosine  (cytosol)
   Genes: ECIAI1_1674

2. purine-nucleoside phosphorylase
   2'-deoxyinosine + phosphate <-> hypoxanthine + 2-deoxy-α-D-ribose 1-phosphate  (cytosol)
   Genes: ECIAI1_4607

3. purine-nucleoside phosphorylase
   2'-deoxyguanosine + phosphate <-> guanine + 2-deoxy-α-D-ribose 1-phosphate  (cytosol)
   Genes: ECIAI1_4607

Subsystem: purine deoxyribonucleosides degradation II